Cysteine and methionine metabolism in Limosilactobacillus reuteri subsp. pararodentium
Subsystem of Lactobacillus reuteri mlc3 (Tjmoutinho/Lactobacillus), a genome-scale metabolic model of Limosilactobacillus reuteri subsp. pararodentium. It holds 11 reactions and 14 genes.
The model file names no subsystems; reactions are grouped by the subsystem or pathway that their identifiers have in BiGG, VMH, KEGG or MetaCyc, so a group may be only a fragment of its pathway.

reaction | equation | compartment | EC | gene rule | PMID
rxn01021_c: Methylthioadenosine methylthioribohydrolase | H2O + 5-Methylthioadenosine <-> Adenine + 5-Methylthio-D-ribose | cytosol | 3.2.2.16, 3.2.2.9 | 863369_._3_._peg_._1835 and 863369_._3_._peg_._1835 | -
rxn00143_c: S-Adenosyl-L-homocysteine homocysteinylribohydrolase | H2O + S-Adenosyl-homocysteine <-> Adenine + S-Ribosylhomocysteine | cytosol | 3.2.2.9 | 863369_._3_._peg_._1835 and 863369_._3_._peg_._1835 | -
rxn02228_c: 3-Mercaptolactate:NAD+ oxidoreductase | NAD + 3-Mercaptolactate <-> NADH + H+ + Mercaptopyruvate | cytosol | 1.1.1.27 | 863369_._3_._peg_._1272 or 863369_._3_._peg_._1404 or 863369_._3_._peg_._1869 or 863369_._3_._peg_._367 or 863369_._3_._peg_._419 or 863369_._3_._peg_._733 | -
rxn05108_c: 2-keto-4-methylthiobutyrate transamination | L-Glutamate + 4-methylthio 2-oxobutyrate <-> 2-Oxoglutarate + L-Methionine | cytosol | 2.6.1.5, 2.6.1.57 | 863369_._3_._peg_._55 | -
rxn00126_c: ATP:L-methionine S-adenosyltransferase | H2O + ATP + L-Methionine -> Phosphate + PPi + S-Adenosyl-L-methionine + H+ | cytosol | 2.5.1.6 | 863369_._3_._peg_._748 | -
rxn00452_c: S-Adenosyl-L-methionine:L-homocysteine S-methyltransferase | S-Adenosyl-L-methionine + Homocysteine -> S-Adenosyl-homocysteine + L-Methionine + H+ | cytosol | 2.1.1.10 | 863369_._3_._peg_._384 | -
rxn00141_c: S-Adenosyl-L-homocysteine hydrolase | H2O + S-Adenosyl-homocysteine <-> Homocysteine + Adenosine | cytosol | 3.3.1.1 | 863369_._3_._peg_._1290 | -
rxn00693_c: 5-Methyltetrahydrofolate:L-homocysteine S-methyltransferase | L-Methionine + Tetrahydrofolate -> Homocysteine + 5-Methyltetrahydrofolate | cytosol | 2.1.1.13 | - | -
rxn01304_c: Succinyl-CoA:L-homoserine O-succinyltransferase | Succinyl-CoA + L-Homoserine -> CoA + O-Succinyl-L-homoserine | cytosol | 2.3.1.46 | 863369_._3_._peg_._999 | -
rxn00649_c: O3-acetyl-L-serine:hydrogen-sulfide 2-amino-2-carboxyethyltransferase | H2S + O-Acetyl-L-serine -> Acetate + L-Cysteine | cytosol | 2.5.1.47, 2.5.1.65 | 863369_._3_._peg_._998 | -
rxn00566_c: L-Cysteine hydrogen-sulfide-lyase (deaminating; pyruvate-forming) | H2O + L-Cysteine -> NH3 + Pyruvate + H+ + H2S | cytosol | 4.1.99.1, 4.4.1.1, 4.4.1.28 | 863369_._3_._peg_._1323 | -